One subsystem of Path2Models BMID000000142323, a genome-scale metabolic model of Alteromonas macleodii (strain Balearic Sea AD45): 7 reactions and 7 genes.
The model assigns no subsystems; reactions are grouped by the KEGG pathway of their KEGG reaction, so a group may be only a fragment of its pathway. Arrows are two-way because the pipeline did not curate directions.

1. ATP:D-glucose 6-phosphotransferase, EC 2.7.1.1, 2.7.1.2
   H(+) + beta-D-glucose 6-phosphate(2-) + ADP <-> ATP + D-glucopyranose  (intracellular)
   Genes: AMBAS45_11800
   KEGG R00299

2. 1D-myo-Inositol 3-phosphate phosphohydrolase, EC 3.1.3.25
   H2O + 1D-myo-inositol 3-phosphate(2-) <-> myo-inositol + phosphate  (intracellular)
   Genes: AMBAS45_13455
   KEGG R01187

3. dTDP-6-deoxy-L-talose:NADP+ 4-oxidoreductase, EC 1.1.1.133, 1.1.1.134
   H(+) + dTDP-4-dehydro-6-deoxy-L-mannose(2-) + NADPH <-> NADP(+) + dTDP-6-deoxy-beta-L-mannose  (intracellular)
   Genes: AMBAS45_17075
   KEGG R02776, R02777

4. dTDP-4-dehydro-6-deoxy-D-glucose 3,5-epimerase, EC 5.1.3.13
   dTDP-4-dehydro-6-deoxy-L-mannose(2-) <-> dTDP-4-dehydro-6-deoxy-alpha-D-glucose  (intracellular)
   Genes: AMBAS45_17080
   KEGG R06514

5. dTDPglucose 4,6-hydro-lyase, EC 4.2.1.46
   H2O + dTDP-4-dehydro-6-deoxy-alpha-D-glucose <-> dTDP-alpha-D-glucose  (intracellular)
   Genes: AMBAS45_17070
   KEGG R06513

6. dTTP:alpha-D-glucose-1-phosphate thymidylyltransferase, EC 2.7.7.24, 2.7.7.33
   H(+) + diphosphate(3-) + dTDP-alpha-D-glucose <-> H(+) + dTTP(3-) + alpha-D-glucose 1-phosphate(2-)  (intracellular)
   Genes: AMBAS45_17085
   KEGG R02328

7. alpha-D-Glucose 1-phosphate 1,6-phosphomutase, EC 5.4.2.2, 5.4.2.5
   beta-D-glucose 6-phosphate(2-) <-> alpha-D-glucose 1-phosphate(2-)  (intracellular)
   Genes: AMBAS45_07305
   KEGG R08639

Subsystem: Streptomycin biosynthesis